Transport, periplasmatic in Escherichia coli BCE034 MS 14 (part 5 of 6)
Subsystem of AGORA2 Escherichia coli BCE034 MS 14, a genome-scale metabolic model of Escherichia coli BCE034 MS 14, version 2.01. It holds 1158 reactions.

772. Mn2+ diffusion extracellular to periplasm (MN2tex)
   Mn2+ [extracellular space] <-> Mn2+ [periplasm]

773. manganese transport in via proton symport, periplasmatic (MNt2pp)
   H+ [periplasm] + Mn2+ [periplasm] -> H+ [cytosol] + Mn2+ [cytosol]

774. D-Mannitol diffusion extracellular to periplasm (MNLtex)
   D-Mannitol [extracellular space] <-> D-Mannitol [periplasm]

775. mannitol transport via PEP:Pyr PTS, periplasmatic (MNLptspp)
   D-Mannitol [periplasm] + Phosphoenolpyruvate [cytosol] -> D-Mannitol 1-phosphate [cytosol] + Pyruvate [cytosol]

776. 3-(n-Morpholino)Propanesulfonic Acid diffusion extracellular to periplasm (MOPStex)
   3-(n-Morpholino)Propanesulfonic Acid [extracellular space] <-> 3-(n-Morpholino)Propanesulfonic Acid [periplasm]

777. MOPS transport via ABC system, periplasmatic (MOPSabcpp)
   ATP [cytosol] + H2O [cytosol] + 3-(n-Morpholino)Propanesulfonic Acid [periplasm] -> ADP [cytosol] + H+ [cytosol] + 3-(n-Morpholino)Propanesulfonic Acid [cytosol] + phosphate [cytosol]

778. Menaquinone 7 secretion, periplasmatic (MQN7tepp)
   Menaquinone 7 [cytosol] -> Menaquinone 7 [periplasm]

779. Menaquinone 7 diffusion extracellular to periplasm (MQN7tex)
   Menaquinone 7 [extracellular space] <-> Menaquinone 7 [periplasm]

780. Morphine 3-Glucuronide diffusion extracellular to periplasm (MRPHN_3GLCtex)
   Morphine 3-Glucuronide [extracellular space] <-> Morphine 3-Glucuronide [periplasm]

781. Glucuronate transport in via proton symport Morphine 3-Glucuronide, periplasmatic (MRPHN_3GLCt2pp)
   H+ [periplasm] + Morphine 3-Glucuronide [periplasm] -> H+ [cytosol] + Morphine 3-Glucuronide [cytosol]

782. Morphine 6-Glucuronide diffusion extracellular to periplasm (MRPHN_6GLCtex)
   Morphine 6-Glucuronide [extracellular space] <-> Morphine 6-Glucuronide [periplasm]

783. Glucuronate transport in via proton symport Morphine 6-Glucuronide, periplasmatic (MRPHN_6GLCt2pp)
   H+ [periplasm] + Morphine 6-Glucuronide [periplasm] -> H+ [cytosol] + Morphine 6-Glucuronide [cytosol]

784. beta-glucuronidase reaction product export Morphine, periplasmatic (MRPHNtepp)
   Morphine [cytosol] -> Morphine [periplasm]

785. Morphine diffusion extracellular to periplasm (MRPHNtex)
   Morphine [extracellular space] <-> Morphine [periplasm]

786. methanesulfonate diffusion extracellular to periplasm (MSO3tex)
   methanesulfonate [extracellular space] <-> methanesulfonate [periplasm]

787. methanesulfonate transport via ABC system (periplasm), periplasmatic (MSO3abcpp)
   ATP [cytosol] + H2O [cytosol] + methanesulfonate [periplasm] -> ADP [cytosol] + H+ [cytosol] + methanesulfonate [cytosol] + phosphate [cytosol]

788. Transport of Thf, Extracellular , periplasmatic (MTHFTepp)
   5-Methyltetrahydrofolate [cytosol] -> 5-Methyltetrahydrofolate [periplasm]

789. Metronidazole Beta-D-Glucuronide diffusion extracellular to periplasm (MTZ_GLCtex)
   Metronidazole Beta-D-Glucuronide [extracellular space] <-> Metronidazole Beta-D-Glucuronide [periplasm]

790. Glucuronate transport in via proton symport Metronidazole Beta-D-Glucuronide, periplasmatic (MTZ_GLCt2pp)
   H+ [periplasm] + Metronidazole Beta-D-Glucuronide [periplasm] -> H+ [cytosol] + Metronidazole Beta-D-Glucuronide [cytosol]

791. beta-glucuronidase reaction product export Metronidazole, periplasmatic (MTZtepp)
   Metronidazole [cytosol] -> Metronidazole [periplasm]

792. Metronidazole diffusion extracellular to periplasm (MTZtex)
   Metronidazole [extracellular space] <-> Metronidazole [periplasm]

793. Sodium diffusion extracellular to periplasm (NA1tex)
   Sodium [extracellular space] <-> Sodium [periplasm]

794. Nicotinic acid transport by proton symport reversible, periplasmatic (NACt2rpp)
   H+ [cytosol] + Nicotinate [cytosol] <-> H+ [periplasm] + Nicotinate [periplasm]

795. Nicotinate diffusion extracellular to periplasm (NACtex)
   Nicotinate [extracellular space] <-> Nicotinate [periplasm]

796. Sodium Proton Antiporter (H:Na Is 1:1), periplasmatic (NAt3_1pp)
   H+ [periplasm] + Sodium [cytosol] <-> H+ [cytosol] + Sodium [periplasm]

797. Nicotinamide transport by proton symport reversible, periplasmatic (NCAMt2rpp)
   H+ [cytosol] + Nicotinamide [cytosol] <-> H+ [periplasm] + Nicotinamide [periplasm]

798. Nicotinamide diffusion extracellular to periplasm (NCAMtex)
   Nicotinamide [extracellular space] <-> Nicotinamide [periplasm]

799. Nitrosochloramphenicol diffusion extracellular to periplasm (NCHLPHNCLtex)
   Nitrosochloramphenicol [extracellular space] <-> Nitrosochloramphenicol [periplasm]

800. Transport of Ammonium ion, periplasmatic (NH4tbpp)
   Ammonium [periplasm] <-> Ammonium [cytosol]

801. Ammonium diffusion extracellular to periplasm (NH4tex)
   Ammonium [extracellular space] <-> Ammonium [periplasm]

802. NMN diffusion extracellular to periplasm (NMNtex)
   NMN [extracellular space] <-> NMN [periplasm]

803. NMN permease, periplasmatic (NMNPpp)
   NMN [periplasm] -> NMN [cytosol]

804. Nitrite diffusion extracellular to periplasm (NO2tex)
   Nitrite [extracellular space] <-> Nitrite [periplasm]

805. nitrite transport in via proton symport, irreversible, periplasmatic (NO2t2pp)
   H+ [periplasm] + Nitrite [periplasm] -> H+ [cytosol] + Nitrite [cytosol]

806. nitrate transport in via nitrite antiport, periplasmatic (NO3t7pp)
   Nitrite [cytosol] + Nitrate [periplasm] -> Nitrite [periplasm] + Nitrate [cytosol]

807. Nitrate diffusion extracellular to periplasm (NO3tex)
   Nitrate [extracellular space] <-> Nitrate [periplasm]

808. nitrate transport via ABC system, periplasmatic (NO3abcpp), EC 3.6.3.26
   ATP [cytosol] + H2O [cytosol] + Nitrate [periplasm] -> ADP [cytosol] + H+ [cytosol] + Nitrate [cytosol] + phosphate [cytosol]

809. nitrate transport in via proton symport, periplasmatic (NO3t2pp)
   H+ [periplasm] + Nitrate [periplasm] -> H+ [cytosol] + Nitrate [cytosol]

810. Nisoldipine (M5) Glucuronide diffusion extracellular to periplasm (NSLDP_M5_GLCtex)
   Nisoldipine (M5) Glucuronide [extracellular space] <-> Nisoldipine (M5) Glucuronide [periplasm]

811. Glucuronate transport in via proton symport Nisoldipine (M5) Glucuronide, periplasmatic (NSLDP_M5_GLCt2pp)
   H+ [periplasm] + Nisoldipine (M5) Glucuronide [periplasm] -> H+ [cytosol] + Nisoldipine (M5) Glucuronide [cytosol]

812. beta-glucuronidase reaction product export Nisoldipine (M5), periplasmatic (NSLDP_M5tepp)
   Nisoldipine (M5) [cytosol] -> Nisoldipine (M5) [periplasm]

813. Nisoldipine (M5) diffusion extracellular to periplasm (NSLDP_M5tex)
   Nisoldipine (M5) [extracellular space] <-> Nisoldipine (M5) [periplasm]

814. Norverapamil Glucuronide diffusion extracellular to periplasm (NVERP_GLCtex)
   Norverapamil Glucuronide [extracellular space] <-> Norverapamil Glucuronide [periplasm]

815. Glucuronate transport in via proton symport Norverapamil Glucuronide, periplasmatic (NVERP_GLCt2pp)
   H+ [periplasm] + Norverapamil Glucuronide [periplasm] -> H+ [cytosol] + Norverapamil Glucuronide [cytosol]

816. Norverapamil diffusion extracellular to periplasm (NVERPtex)
   Norverapamil [extracellular space] <-> Norverapamil [periplasm]

817. Nitrazepam, Benzalin, Neozepam diffusion extracellular to periplasm (NZPtex)
   Nitrazepam, Benzalin, Neozepam [extracellular space] <-> Nitrazepam, Benzalin, Neozepam [periplasm]

818. N-Hydroxylated Phenacetin Glucuronide diffusion extracellular to periplasm (N_OH_PHTN_GLCtex)
   N-Hydroxylated Phenacetin Glucuronide [extracellular space] <-> N-Hydroxylated Phenacetin Glucuronide [periplasm]

819. Glucuronate transport in via proton symport N-Hydroxylated Phenacetin Glucuronide, periplasmatic (N_OH_PHTN_GLCt2pp)
   N-Hydroxylated Phenacetin Glucuronide [periplasm] + H+ [periplasm] -> N-Hydroxylated Phenacetin Glucuronide [cytosol] + H+ [cytosol]

820. beta-glucuronidase reaction product export N-Hydroxylated Phenacetin, periplasmatic (N_OH_PHTNtepp)
   N-Hydroxylated Phenacetin [cytosol] -> N-Hydroxylated Phenacetin [periplasm]

821. N-Hydroxylated Phenacetin diffusion extracellular to periplasm (N_OH_PHTNtex)
   N-Hydroxylated Phenacetin [extracellular space] <-> N-Hydroxylated Phenacetin [periplasm]

822. O2 transport in via diffusion, periplasmatic (O2t5ipp)
   O2 [periplasm] -> O2 [cytosol]

823. O2 diffusion extracellular to periplasm (O2tex)
   O2 [extracellular space] <-> O2 [periplasm]

824. octadecanoate (n-C18:0) diffusion extracellular to periplasm (OCDCAtex)
   octadecanoate (n-C18:0) [extracellular space] <-> octadecanoate (n-C18:0) [periplasm]

825. Octadecanoate transport via proton symport, periplasmatic (OCDCAt2pp)
   H+ [periplasm] + octadecanoate (n-C18:0) [periplasm] -> H+ [cytosol] + octadecanoate (n-C18:0) [cytosol]

826. O-Desmethylepigalantamine Glucuronide diffusion extracellular to periplasm (ODSM_EGLTMN_GLCtex)
   O-Desmethylepigalantamine Glucuronide [extracellular space] <-> O-Desmethylepigalantamine Glucuronide [periplasm]

827. Glucuronate transport in via proton symport O-Desmethylepigalantamine Glucuronide, periplasmatic (ODSM_EGLTMN_GLCt2pp)
   H+ [periplasm] + O-Desmethylepigalantamine Glucuronide [periplasm] -> H+ [cytosol] + O-Desmethylepigalantamine Glucuronide [cytosol]

828. beta-glucuronidase reaction product export O-Desmethylepigalantamine, periplasmatic (ODSM_EGLTMNtepp)
   O-Desmethylepigalantamine [cytosol] -> O-Desmethylepigalantamine [periplasm]

829. O-Desmethylepigalantamine diffusion extracellular to periplasm (ODSM_EGLTMNtex)
   O-Desmethylepigalantamine [extracellular space] <-> O-Desmethylepigalantamine [periplasm]

830. O-Desmethylgalantamine Glucuronide diffusion extracellular to periplasm (ODSM_GLTMN_GLCtex)
   O-Desmethylgalantamine Glucuronide [extracellular space] <-> O-Desmethylgalantamine Glucuronide [periplasm]

831. Glucuronate transport in via proton symport O-Desmethylgalantamine Glucuronide, periplasmatic (ODSM_GLTMN_GLCt2pp)
   H+ [periplasm] + O-Desmethylgalantamine Glucuronide [periplasm] -> H+ [cytosol] + O-Desmethylgalantamine Glucuronide [cytosol]

832. beta-glucuronidase reaction product export O-Desmethylgalantamine, periplasmatic (ODSM_GLTMNtepp)
   O-Desmethylgalantamine [cytosol] -> O-Desmethylgalantamine [periplasm]

833. O-Desmethylgalantamine diffusion extracellular to periplasm (ODSM_GLTMNtex)
   O-Desmethylgalantamine [extracellular space] <-> O-Desmethylgalantamine [periplasm]

834. Etravarine Monohydroxylated Glucuronide (M7) diffusion extracellular to periplasm (OH_ETR_GLCtex)
   Etravarine Monohydroxylated Glucuronide (M7) [extracellular space] <-> Etravarine Monohydroxylated Glucuronide (M7) [periplasm]

835. Glucuronate transport in via proton symport Etravarine Monohydroxylated Glucuronide (M7), periplasmatic (OH_ETR_GLCt2pp)
   H+ [periplasm] + Etravarine Monohydroxylated Glucuronide (M7) [periplasm] -> H+ [cytosol] + Etravarine Monohydroxylated Glucuronide (M7) [cytosol]

836. beta-glucuronidase reaction product export Etravarine Monohydroxylated (M1  M2  M3), periplasmatic (OH_ETRtepp)
   Etravarine Monohydroxylated (M1, M2, M3) [cytosol] -> Etravarine Monohydroxylated (M1, M2, M3) [periplasm]

837. Etravarine Monohydroxylated (M1, M2, M3) diffusion extracellular to periplasm (OH_ETRtex)
   Etravarine Monohydroxylated (M1, M2, M3) [extracellular space] <-> Etravarine Monohydroxylated (M1, M2, M3) [periplasm]

838. Phenobarbital O-Glucuronide diffusion extracellular to periplasm (OH_PBL_GLCtex)
   Phenobarbital O-Glucuronide [extracellular space] <-> Phenobarbital O-Glucuronide [periplasm]

839. Glucuronate transport in via proton symport Phenobarbital O-Glucuronide, periplasmatic (OH_PBL_GLCt2pp)
   H+ [periplasm] + Phenobarbital O-Glucuronide [periplasm] -> H+ [cytosol] + Phenobarbital O-Glucuronide [cytosol]

840. beta-glucuronidase reaction product export P-Hydroxyphenobarbital, periplasmatic (OH_PBLtepp)
   P-Hydroxyphenobarbital [cytosol] -> P-Hydroxyphenobarbital [periplasm]

841. P-Hydroxyphenobarbital diffusion extracellular to periplasm (OH_PBLtex)
   P-Hydroxyphenobarbital [extracellular space] <-> P-Hydroxyphenobarbital [periplasm]

842. Oxalate secretion by diffusion, periplasmatic (OXAtepp)
   oxalate(2-) [cytosol] -> oxalate(2-) [periplasm]

843. oxalate(2-) diffusion extracellular to periplasm (OXAtex)
   oxalate(2-) [extracellular space] <-> oxalate(2-) [periplasm]

844. phenylacetate diffusion extracellular to periplasm (PACtex)
   phenylacetate [extracellular space] <-> phenylacetate [periplasm]

845. phenylacetate transport in via proton symporter, periplasmatic (PACt2rpp)
   H+ [periplasm] + phenylacetate [periplasm] <-> H+ [cytosol] + phenylacetate [cytosol]

846. Lead diffusion extracellular to periplasm (PBtex)
   Lead [extracellular space] <-> Lead [periplasm]

847. Lead (Pb+2) ABC transporter, periplasmatic (PBtpp)
   ATP [cytosol] + H2O [cytosol] + Lead [cytosol] -> ADP [cytosol] + H+ [cytosol] + Lead [periplasm] + phosphate [cytosol]

848. p-Cresol diffusion extracellular to periplasm (PCRESOLtex)
   p-Cresol [extracellular space] <-> p-Cresol [periplasm]

849. p-cresol transport via proton symport, periplasmatic (PCRESOLt2rpp)
   H+ [periplasm] + p-Cresol [periplasm] <-> H+ [cytosol] + p-Cresol [cytosol]

850. Protoheme diffusion extracellular to periplasm (PHEMEtex)
   Protoheme [extracellular space] <-> Protoheme [periplasm]

851. Heme transport via ABC system, periplasmatic (HEMEtipp)
   ATP [cytosol] + H2O [cytosol] + Protoheme [periplasm] -> ADP [cytosol] + H+ [cytosol] + Protoheme [cytosol] + phosphate [cytosol]

852. L-phenylalanine diffusion extracellular to periplasm (PHE_Ltex)
   L-phenylalanine [extracellular space] <-> L-phenylalanine [periplasm]

853. L-phenylalanine transport via proton symport, periplasmatic (PHEt2pp)
   H+ [periplasm] + L-phenylalanine [periplasm] -> H+ [cytosol] + L-phenylalanine [cytosol]

854. Transport of L-Phenylalanine  via Diffusion, periplasmatic (PHEtecpp)
   L-phenylalanine [periplasm] <-> L-phenylalanine [cytosol]

855. 3-(3-Hydroxyphenyl)Propionate Glucuronide diffusion extracellular to periplasm (PHPPA_GLCtex)
   3-(3-Hydroxyphenyl)Propionate Glucuronide [extracellular space] <-> 3-(3-Hydroxyphenyl)Propionate Glucuronide [periplasm]

856. Glucuronate transport in via proton symport 3-(3-Hydroxyphenyl)Propionate Glucuronide, periplasmatic (PHPPA_GLCt2pp)
   H+ [periplasm] + 3-(3-Hydroxyphenyl)Propionate Glucuronide [periplasm] -> H+ [cytosol] + 3-(3-Hydroxyphenyl)Propionate Glucuronide [cytosol]

857. beta-glucuronidase reaction product export 3-(3-hydroxyphenyl)propionate, periplasmatic (PHPPAtepp)
   p-hydroxyphenylpropionic acid [cytosol] -> p-hydroxyphenylpropionic acid [periplasm]

858. p-hydroxyphenylpropionic acid diffusion extracellular to periplasm (PHPPAtex)
   p-hydroxyphenylpropionic acid [extracellular space] <-> p-hydroxyphenylpropionic acid [periplasm]

859. Phenacetin Glucuronide diffusion extracellular to periplasm (PHTN_GLCtex)
   Phenacetin Glucuronide [extracellular space] <-> Phenacetin Glucuronide [periplasm]

860. Glucuronate transport in via proton symport Phenacetin Glucuronide, periplasmatic (PHTN_GLCt2pp)
   H+ [periplasm] + Phenacetin Glucuronide [periplasm] -> H+ [cytosol] + Phenacetin Glucuronide [cytosol]

861. Pimelate diffusion extracellular to periplasm (PIMEtex)
   Pimelate [extracellular space] <-> Pimelate [periplasm]

862. pimelate transport via diffusion, reversible, periplasmatic (PIMEtrpp)
   Pimelate [periplasm] <-> Pimelate [cytosol]

863. phosphate transport via ABC system, periplasmatic (PIabcpp)
   ATP [cytosol] + H2O [cytosol] + phosphate [periplasm] -> ADP [cytosol] + H+ [cytosol] + 2 phosphate [cytosol]

864. PIt6b irreversible, periplasmatic (PIt6bipp)
   H+ [periplasm] + phosphate [periplasm] -> H+ [cytosol] + phosphate [cytosol]

865. PIt7ir, periplasmatic (PIt7irpp)
   3 Sodium [periplasm] + phosphate [periplasm] -> 3 Sodium [cytosol] + phosphate [cytosol]

866. hydrogenphosphate diffusion extracellular to periplasm (PItex)
   phosphate [extracellular space] <-> phosphate [periplasm]

867. (R)-Pantothenate diffusion extracellular to periplasm (PNTO_Rtex)
   (R)-Pantothenate [extracellular space] <-> (R)-Pantothenate [periplasm]

868. Pantothenate sodium symporter, periplasmatic (PNTOt4pp)
   Sodium [periplasm] + (R)-Pantothenate [periplasm] -> Sodium [cytosol] + (R)-Pantothenate [cytosol]

869. Propionate transport via proton symport reversible, periplasmatic (PPAt2rpp)
   H+ [cytosol] + Propionate [cytosol] <-> H+ [periplasm] + Propionate [periplasm]

870. propionate diffusion extracellular to periplasm (PPAtex)
   Propionate [extracellular space] <-> Propionate [periplasm]

871. Diphosphate exporter, periplasmatic (PPItepp)
   Diphosphate [cytosol] -> Diphosphate [periplasm]

872. Diphosphate diffusion extracellular to periplasm (PPItex)
   Diphosphate [extracellular space] <-> Diphosphate [periplasm]

873. Phenylpropanoate diffusion extracellular to periplasm (PPPNtex)
   Phenylpropanoate [extracellular space] <-> Phenylpropanoate [periplasm]

874. 3-phenylpropionate transport via proton symport, reversible, periplasmatic (PPPNt2rpp)
   H+ [periplasm] + Phenylpropanoate [periplasm] <-> H+ [cytosol] + Phenylpropanoate [cytosol]

875. Probenecid Acyl Beta-D-Glucuronide diffusion extracellular to periplasm (PROB_GLCtex)
   Probenecid Acyl Beta-D-Glucuronide [extracellular space] <-> Probenecid Acyl Beta-D-Glucuronide [periplasm]

876. Glucuronate transport in via proton symport Probenecid Acyl Beta-D-Glucuronide, periplasmatic (PROB_GLCt2pp)
   H+ [periplasm] + Probenecid Acyl Beta-D-Glucuronide [periplasm] -> H+ [cytosol] + Probenecid Acyl Beta-D-Glucuronide [cytosol]

877. beta-glucuronidase reaction product export Probenecid, periplasmatic (PROBtepp)
   Probenecid [cytosol] -> Probenecid [periplasm]

878. Probenecid diffusion extracellular to periplasm (PROBtex)
   Probenecid [extracellular space] <-> Probenecid [periplasm]

879. Prontosil Glucuronide diffusion extracellular to periplasm (PRONT_GLCtex)
   Prontosil Glucuronide [extracellular space] <-> Prontosil Glucuronide [periplasm]

880. Glucuronate transport in via proton symport Prontosil Glucuronide, periplasmatic (PRONT_GLCt2pp)
   H+ [periplasm] + Prontosil Glucuronide [periplasm] -> H+ [cytosol] + Prontosil Glucuronide [cytosol]

881. beta-glucuronidase reaction product export Prontosil, periplasmatic (PRONTtepp)
   Prontosil [cytosol] -> Prontosil [periplasm]

882. Prontosil diffusion extracellular to periplasm (PRONTtex)
   Prontosil [extracellular space] <-> Prontosil [periplasm]

883. Propranolol Glucuronide diffusion extracellular to periplasm (PROPL_GLCtex)
   Propranolol Glucuronide [extracellular space] <-> Propranolol Glucuronide [periplasm]

884. Glucuronate transport in via proton symport Propranolol Glucuronide, periplasmatic (PROPL_GLCt2pp)
   H+ [periplasm] + Propranolol Glucuronide [periplasm] -> H+ [cytosol] + Propranolol Glucuronide [cytosol]

885. beta-glucuronidase reaction product export Propranolol, periplasmatic (PROPLtepp)
   Propranolol [cytosol] -> Propranolol [periplasm]

886. Propranolol diffusion extracellular to periplasm (PROPLtex)
   Propranolol [extracellular space] <-> Propranolol [periplasm]

887. L-proline diffusion extracellular to periplasm (PRO_Ltex)
   L-proline [extracellular space] <-> L-proline [periplasm]

888. Transport of Proline via Pat4, periplasmatic (PROPAT4tepp)
   L-proline [periplasm] <-> L-proline [cytosol]

889. L-proline transport via ABC system, periplasmatic (PROabcpp)
   ATP [cytosol] + H2O [cytosol] + L-proline [periplasm] -> ADP [cytosol] + H+ [cytosol] + phosphate [cytosol] + L-proline [cytosol]

890. L proline transport in via proton symport, periplasmatic (PROt2pp)
   H+ [periplasm] + L-proline [periplasm] -> H+ [cytosol] + L-proline [cytosol]

891. Na+/Proline-L Symporter, periplasmatic (PROt4pp)
   Sodium [periplasm] + L-proline [periplasm] -> Sodium [cytosol] + L-proline [cytosol]

892. Paroxetine Mii Glucuronide diffusion extracellular to periplasm (PRX_MII_GLCtex)
   Paroxetine Mii Glucuronide [extracellular space] <-> Paroxetine Mii Glucuronide [periplasm]

893. Glucuronate transport in via proton symport Paroxetine Mii Glucuronide, periplasmatic (PRX_MII_GLCt2pp)
   H+ [periplasm] + Paroxetine Mii Glucuronide [periplasm] -> H+ [cytosol] + Paroxetine Mii Glucuronide [cytosol]

894. beta-glucuronidase reaction product export Paroxetine Mii, periplasmatic (PRX_MIItepp)
   Paroxetine Mii [cytosol] -> Paroxetine Mii [periplasm]

895. Paroxetine Mii diffusion extracellular to periplasm (PRX_MIItex)
   Paroxetine Mii [extracellular space] <-> Paroxetine Mii [periplasm]

896. Paroxetine Mi Glucuronide diffusion extracellular to periplasm (PRX_MI_GLCtex)
   Paroxetine Mi Glucuronide [extracellular space] <-> Paroxetine Mi Glucuronide [periplasm]

897. Glucuronate transport in via proton symport Paroxetine Mi Glucuronide, periplasmatic (PRX_MI_GLCt2pp)
   H+ [periplasm] + Paroxetine Mi Glucuronide [periplasm] -> H+ [cytosol] + Paroxetine Mi Glucuronide [cytosol]

898. beta-glucuronidase reaction product export Paroxetine Mi, periplasmatic (PRX_MItepp)
   Paroxetine Mi [cytosol] -> Paroxetine Mi [periplasm]

899. Paroxetine Mi diffusion extracellular to periplasm (PRX_MItex)
   Paroxetine Mi [extracellular space] <-> Paroxetine Mi [periplasm]

900. pitavastatin-glucuronide diffusion extracellular to periplasm (PTVSTGLUCtex)
   pitavastatin-glucuronide [extracellular space] <-> pitavastatin-glucuronide [periplasm]

901. Glucuronate transport in via proton symport pitavastatin-glucuronide, periplasmatic (PTVSTGLUCt2pp)
   H+ [periplasm] + pitavastatin-glucuronide [periplasm] -> H+ [cytosol] + pitavastatin-glucuronide [cytosol]

902. beta-glucuronidase reaction product export pitavastatin, periplasmatic (PTVSTtepp)
   pitavastatin [cytosol] -> pitavastatin [periplasm]

903. pitavastatin diffusion extracellular to periplasm (PTVSTtex)
   pitavastatin [extracellular space] <-> pitavastatin [periplasm]

904. pravastatin glucuronide diffusion extracellular to periplasm (PVSGLUCtex)
   pravastatin glucuronide [extracellular space] <-> pravastatin glucuronide [periplasm]

905. Glucuronate transport in via proton symport pravastatin glucuronide, periplasmatic (PVSGLUCt2pp)
   H+ [periplasm] + pravastatin glucuronide [periplasm] -> H+ [cytosol] + pravastatin glucuronide [cytosol]

906. beta-glucuronidase reaction product export pravastatin, periplasmatic (PVStepp)
   pravastatin [cytosol] -> pravastatin [periplasm]

907. pravastatin diffusion extracellular to periplasm (PVStex)
   pravastatin [extracellular space] <-> pravastatin [periplasm]

908. Pyridoxamine diffusion extracellular to periplasm (PYDAMtex)
   Pyridoxamine [extracellular space] <-> Pyridoxamine [periplasm]

909. Pyridoxamine transport via ECF transporter, periplasmatic (PYDAMabcpp)
   ATP [cytosol] + H2O [cytosol] + Pyridoxamine [periplasm] -> ADP [cytosol] + H+ [cytosol] + phosphate [cytosol] + Pyridoxamine [cytosol]

910. Pyridoxine diffusion extracellular to periplasm (PYDXNtex)
   Pyridoxine [extracellular space] <-> Pyridoxine [periplasm]

911. Pyridoxine transport via ECF transporter, periplasmatic (PYDXNabcpp)
   ATP [cytosol] + H2O [cytosol] + Pyridoxine [periplasm] -> ADP [cytosol] + H+ [cytosol] + phosphate [cytosol] + Pyridoxine [cytosol]

912. Pyridoxal diffusion extracellular to periplasm (PYDXtex)
   Pyridoxal [extracellular space] <-> Pyridoxal [periplasm]

913. Pyridoxal transport via ECF transporter, periplasmatic (PYDXabcpp)
   ATP [cytosol] + H2O [cytosol] + Pyridoxal [periplasm] -> ADP [cytosol] + H+ [cytosol] + phosphate [cytosol] + Pyridoxal [cytosol]

914. Lactam N-Glucuronide Of R406 diffusion extracellular to periplasm (R406_GLCtex)
   Lactam N-Glucuronide Of R406 [extracellular space] <-> Lactam N-Glucuronide Of R406 [periplasm]

915. Glucuronate transport in via proton symport Lactam N-Glucuronide Of R406, periplasmatic (R406_GLCt2pp)
   H+ [periplasm] + Lactam N-Glucuronide Of R406 [periplasm] -> H+ [cytosol] + Lactam N-Glucuronide Of R406 [cytosol]

916. beta-glucuronidase reaction product export R406, periplasmatic (R406tepp)
   R406 [cytosol] -> R406 [periplasm]

917. R406 diffusion extracellular to periplasm (R406tex)
   R406 [extracellular space] <-> R406 [periplasm]

918. Glucuronide R529 diffusion extracellular to periplasm (R529_GLCtex)
   Glucuronide R529 [extracellular space] <-> Glucuronide R529 [periplasm]

919. Glucuronate transport in via proton symport Glucuronide R529, periplasmatic (R529_GLCt2pp)
   H+ [periplasm] + Glucuronide R529 [periplasm] -> H+ [cytosol] + Glucuronide R529 [cytosol]

920. beta-glucuronidase reaction product export R529, periplasmatic (R529tepp)
   R529 [cytosol] -> R529 [periplasm]

921. R529 diffusion extracellular to periplasm (R529tex)
   R529 [extracellular space] <-> R529 [periplasm]

922. R788 (Fostamatinib) diffusion extracellular to periplasm (R788tex)
   R788 (Fostamatinib) [extracellular space] <-> R788 (Fostamatinib) [periplasm]

923. regorafenib-N-?î?Ö-glucuronide diffusion extracellular to periplasm (REGFNB_GLCtex)
   regorafenib-N-ß-glucuronide [extracellular space] <-> regorafenib-N-ß-glucuronide [periplasm]

924. Glucuronate transport in via proton symport regorafenib-glucuronide, periplasmatic (REGFNB_GLCt2pp)
   H+ [periplasm] + regorafenib-N-ß-glucuronide [periplasm] -> H+ [cytosol] + regorafenib-N-ß-glucuronide [cytosol]

925. beta-glucuronidase reaction product export regorafenib, periplasmatic (REGFNBtepp)
   Regorafenib [cytosol] -> Regorafenib [periplasm]

926. Regorafenib diffusion extracellular to periplasm (REGFNBtex)
   Regorafenib [extracellular space] <-> Regorafenib [periplasm]

927. Repaglinide Acyl-Beta-D-Glucuronide diffusion extracellular to periplasm (REP_GLCtex)
   Repaglinide Acyl-Beta-D-Glucuronide [extracellular space] <-> Repaglinide Acyl-Beta-D-Glucuronide [periplasm]

928. Glucuronate transport in via proton symport Repaglinide Acyl-Beta-D-Glucuronide, periplasmatic (REP_GLCt2pp)
   H+ [periplasm] + Repaglinide Acyl-Beta-D-Glucuronide [periplasm] -> H+ [cytosol] + Repaglinide Acyl-Beta-D-Glucuronide [cytosol]

929. beta-glucuronidase reaction product export Repaglinide, periplasmatic (REPtepp)
   Repaglinide [cytosol] -> Repaglinide [periplasm]

930. Repaglinide diffusion extracellular to periplasm (REPtex)
   Repaglinide [extracellular space] <-> Repaglinide [periplasm]

931. Riboflavin diffusion extracellular to periplasm (RIBFLVtex)
   Riboflavin [extracellular space] <-> Riboflavin [periplasm]

932. riboflavin transport in via proton symport reversible, periplasmatic (RIBFLVt2rpp)
   H+ [periplasm] + Riboflavin [periplasm] <-> H+ [cytosol] + Riboflavin [cytosol]

933. D-ribose diffusion extracellular to periplasm (RIB_Dtex)
   D-ribose [extracellular space] <-> D-ribose [periplasm]

934. D-ribose transport via ABC system, periplasmatic (RIBabcpp), EC 3.6.3.17
   ATP [cytosol] + H2O [cytosol] + D-ribose [periplasm] -> ADP [cytosol] + H+ [cytosol] + phosphate [cytosol] + D-ribose [cytosol]

935. D-ribose transport out via ABC system, periplasmatic (RIBABCtepp)
   ATP [cytosol] + H2O [cytosol] + D-ribose [cytosol] -> ADP [cytosol] + H+ [cytosol] + phosphate [cytosol] + D-ribose [periplasm]

936. L-Rhamnose diffusion extracellular to periplasm (RMNtex)
   L-Rhamnose [extracellular space] <-> L-Rhamnose [periplasm]

937. L-rhamnose transport via proton symport, periplasmatic (RMNt2pp)
   H+ [periplasm] + L-Rhamnose [periplasm] <-> H+ [cytosol] + L-Rhamnose [cytosol]

938. SKF 104557 Carbamyl Glucuronide diffusion extracellular to periplasm (RPN_104557_CB_GLCtex)
   SKF 104557 Carbamyl Glucuronide [extracellular space] <-> SKF 104557 Carbamyl Glucuronide [periplasm]

939. Glucuronate transport in via proton symport SKF 104557 Carbamyl Glucuronide, periplasmatic (RPN_104557_CB_GLCt2pp)
   H+ [periplasm] + SKF 104557 Carbamyl Glucuronide [periplasm] -> H+ [cytosol] + SKF 104557 Carbamyl Glucuronide [cytosol]

940. beta-glucuronidase reaction product export SKF 104557  (N-Despropyl Ropinirole), periplasmatic (RPN_104557tepp)
   SKF 104557 (N-Despropyl Ropinirole) [cytosol] -> SKF 104557 (N-Despropyl Ropinirole) [periplasm]

941. SKF 104557  (N-Despropyl Ropinirole) diffusion extracellular to periplasm (RPN_104557tex)
   SKF 104557 (N-Despropyl Ropinirole) [extracellular space] <-> SKF 104557 (N-Despropyl Ropinirole) [periplasm]

942. SKF 96990 Glucuronide diffusion extracellular to periplasm (RPN_96990_GLCtex)
   SKF 96990 Glucuronide [extracellular space] <-> SKF 96990 Glucuronide [periplasm]

943. Glucuronate transport in via proton symport SKF 96990 Glucuronide, periplasmatic (RPN_96990_GLCt2pp)
   H+ [periplasm] + SKF 96990 Glucuronide [periplasm] -> H+ [cytosol] + SKF 96990 Glucuronide [cytosol]

944. beta-glucuronidase reaction product export SKF 96990, periplasmatic (RPN_96990tepp)
   SKF 96990 [cytosol] -> SKF 96990 [periplasm]

945. SKF 96990 diffusion extracellular to periplasm (RPN_96990tex)
   SKF 96990 [extracellular space] <-> SKF 96990 [periplasm]

946. SKF 89124 Glucuronide diffusion extracellular to periplasm (RPN_OH_GLCtex)
   SKF 89124 Glucuronide [extracellular space] <-> SKF 89124 Glucuronide [periplasm]

947. Glucuronate transport in via proton symport SKF 89124 Glucuronide, periplasmatic (RPN_OH_GLCt2pp)
   H+ [periplasm] + SKF 89124 Glucuronide [periplasm] -> H+ [cytosol] + SKF 89124 Glucuronide [cytosol]

948. beta-glucuronidase reaction product export Hydroxy Ropinirole, periplasmatic (RPN_OHtepp)
   Hydroxy Ropinirole [cytosol] -> Hydroxy Ropinirole [periplasm]

949. Hydroxy Ropinirole diffusion extracellular to periplasm (RPN_OHtex)
   Hydroxy Ropinirole [extracellular space] <-> Hydroxy Ropinirole [periplasm]

950. rosuvastatin-glucuronide diffusion extracellular to periplasm (RSVGLUCtex)
   rosuvastatin-glucuronide [extracellular space] <-> rosuvastatin-glucuronide [periplasm]

951. Glucuronate transport in via proton symport rosuvastatin-glucuronide, periplasmatic (RSVGLUCt2pp)
   H+ [periplasm] + rosuvastatin-glucuronide [periplasm] -> H+ [cytosol] + rosuvastatin-glucuronide [cytosol]

952. beta-glucuronidase reaction product export rosuvastatin, periplasmatic (RSVtepp)
   rosuvastatin [cytosol] -> rosuvastatin [periplasm]

953. rosuvastatin diffusion extracellular to periplasm (RSVtex)
   rosuvastatin [extracellular space] <-> rosuvastatin [periplasm]

954. R-6-Hydroxywarfarin Glucuronate diffusion extracellular to periplasm (R_6OH_WARF_GLCtex)
   R-6-Hydroxywarfarin Glucuronate [extracellular space] <-> R-6-Hydroxywarfarin Glucuronate [periplasm]

955. Glucuronate transport in via proton symport R-6-Hydroxywarfarin Glucuronate, periplasmatic (R_6OH_WARF_GLCt2pp)
   R-6-Hydroxywarfarin Glucuronate [periplasm] + H+ [periplasm] -> R-6-Hydroxywarfarin Glucuronate [cytosol] + H+ [cytosol]

956. beta-glucuronidase reaction product export R-6-Hydroxywarfarin, periplasmatic (R_6OH_WARFtepp)
   R-6-Hydroxywarfarin [cytosol] -> R-6-Hydroxywarfarin [periplasm]

957. R-6-Hydroxywarfarin diffusion extracellular to periplasm (R_6OH_WARFtex)
   R-6-Hydroxywarfarin [extracellular space] <-> R-6-Hydroxywarfarin [periplasm]

958. R-7-Hydroxy Warfarin Glucuronate diffusion extracellular to periplasm (R_7OH_WARF_GLCtex)
   R-7-Hydroxy Warfarin Glucuronate [extracellular space] <-> R-7-Hydroxy Warfarin Glucuronate [periplasm]

959. Glucuronate transport in via proton symport R-7-Hydroxy Warfarin Glucuronate, periplasmatic (R_7OH_WARF_GLCt2pp)
   R-7-Hydroxy Warfarin Glucuronate [periplasm] + H+ [periplasm] -> R-7-Hydroxy Warfarin Glucuronate [cytosol] + H+ [cytosol]

960. beta-glucuronidase reaction product export R-7-Hydroxywarfarin, periplasmatic (R_7OH_WARFtepp)
   R-7-Hydroxywarfarin [cytosol] -> R-7-Hydroxywarfarin [periplasm]

961. R-7-Hydroxywarfarin diffusion extracellular to periplasm (R_7OH_WARFtex)
   R-7-Hydroxywarfarin [extracellular space] <-> R-7-Hydroxywarfarin [periplasm]

962. R-8-Hydroxywarfarin Glucuronate diffusion extracellular to periplasm (R_8OH_WARF_GLCtex)
   R-8-Hydroxywarfarin Glucuronate [extracellular space] <-> R-8-Hydroxywarfarin Glucuronate [periplasm]

963. Glucuronate transport in via proton symport R-8-Hydroxywarfarin Glucuronate, periplasmatic (R_8OH_WARF_GLCt2pp)
   R-8-Hydroxywarfarin Glucuronate [periplasm] + H+ [periplasm] -> R-8-Hydroxywarfarin Glucuronate [cytosol] + H+ [cytosol]

964. beta-glucuronidase reaction product export R-8-Hydroxywarfarin, periplasmatic (R_8OH_WARFtepp)
   R-8-Hydroxywarfarin [cytosol] -> R-8-Hydroxywarfarin [periplasm]

965. R-8-Hydroxywarfarin diffusion extracellular to periplasm (R_8OH_WARFtex)
   R-8-Hydroxywarfarin [extracellular space] <-> R-8-Hydroxywarfarin [periplasm]

966. Salicin diffusion extracellular to periplasm (SALCNtex)
   Salicin [extracellular space] <-> Salicin [periplasm]

967. salicin transport via PEP:Pyr PTS, periplasmatic (SALCptspp)
   Phosphoenolpyruvate [cytosol] + Salicin [periplasm] -> Pyruvate [cytosol] + Salicin 6-phosphate [cytosol]

968. D-glucitol diffusion extracellular to periplasm (SBT_Dtex)
   D-glucitol [extracellular space] <-> D-glucitol [periplasm]

969. D sorbitol transport via PEPPyr PTS, periplasmatic (SBTptspp)
   Phosphoenolpyruvate [cytosol] + D-glucitol [periplasm] -> Pyruvate [cytosol] + D-Sorbitol 6-phosphate [cytosol]

970. beta-glucuronidase reaction product export Sb-611855 (Intermediate Of M3), periplasmatic (SB_611855tepp)
   Sb-611855 (Intermediate Of M3) [cytosol] -> Sb-611855 (Intermediate Of M3) [periplasm]

971. Sb-611855 (Intermediate Of M3) diffusion extracellular to periplasm (SB_611855tex)
   Sb-611855 (Intermediate Of M3) [extracellular space] <-> Sb-611855 (Intermediate Of M3) [periplasm]

972. beta-glucuronidase reaction product export Sb_Y (Intermediate Of M4), periplasmatic (SB_Ytepp)
   Sb_Y (Intermediate Of M4) [cytosol] -> Sb_Y (Intermediate Of M4) [periplasm]

973. Sb_Y (Intermediate Of M4) diffusion extracellular to periplasm (SB_Ytex)
   Sb_Y (Intermediate Of M4) [extracellular space] <-> Sb_Y (Intermediate Of M4) [periplasm]

974. SCH 488128 diffusion extracellular to periplasm (SCH_488128tex)
   SCH 488128 [extracellular space] <-> SCH 488128 [periplasm]

975. Glucuronate transport in via proton symport SCH 488128, periplasmatic (SCH_488128t2pp)
   H+ [periplasm] + SCH 488128 [periplasm] -> H+ [cytosol] + SCH 488128 [cytosol]